A KEGG organism pathway
Organism: Yersinia pseudotuberculosis YPIII (serotype O:3) (Prokaryotes > Bacteria > Enterobacteria > Yersinia)
Derived from the reference map by orthology, which does not show that the pathway is active here.

[Reactions]
  5-Hydroxy-L-tryptophan => Serotonin. 5-Hydroxy-L-tryptophan <=> Serotonin + CO2 (R02701, EC 4.1.1.28). Catalysed by aromatic-L-amino-acid/L-tryptophan decarboxylase: YPK_2867.
  L-Tryptophan => Tryptamine. L-Tryptophan <=> Tryptamine + CO2 (R00685, EC 4.1.1.105, 4.1.1.28). Catalysed by aromatic-L-amino-acid/L-tryptophan decarboxylase: YPK_2867.
  3-Hydroxyanthranilate => Cinnavalininate. 2 3-Hydroxyanthranilate + 4 Oxygen <=> Cinnavalininate + 2 Superoxide + 2 Hydrogen peroxide + 2 H+ (R02670, EC 1.11.1.21, 1.11.1.6). Catalysed by catalase: YPK_2855; catalase-peroxidase: YPK_3388.
  2-Oxoadipate => Glutaryl-CoA. 2-Oxoadipate + CoA + NAD+ <=> Glutaryl-CoA + CO2 + NADH + H+ (R01933, EC 1.2.1.-). Catalysed by dihydrolipoyl dehydrogenase: YPK_3489, YPK_4081; 2-oxoglutarate dehydrogenase E2 component (dihydrolipoamide succinyltransferase): YPK_2967.
  Crotonoyl-CoA => (S)-3-Hydroxybutanoyl-CoA. (S)-3-Hydroxybutanoyl-CoA <=> Crotonoyl-CoA + H2O (R03026, EC 4.2.1.17). Catalysed by 3-hydroxyacyl-CoA dehydrogenase / enoyl-CoA hydratase / 3-hydroxybutyryl-CoA epimerase: YPK_1509; 3-hydroxyacyl-CoA dehydrogenase / enoyl-CoA hydratase / 3-hydroxybutyryl-CoA epimerase / enoyl-CoA isomerase: YPK_3933.
  (S)-3-Hydroxybutanoyl-CoA => Acetoacetyl-CoA. (S)-3-Hydroxybutanoyl-CoA + NAD+ <=> Acetoacetyl-CoA + NADH + H+ (R01975, EC 1.1.1.35). Catalysed by 3-hydroxyacyl-CoA dehydrogenase / enoyl-CoA hydratase / 3-hydroxybutyryl-CoA epimerase: YPK_1509; 3-hydroxyacyl-CoA dehydrogenase / enoyl-CoA hydratase / 3-hydroxybutyryl-CoA epimerase / enoyl-CoA isomerase: YPK_3933.
  5-Hydroxykynurenine => 5-Hydroxykynurenamine. 5-Hydroxykynurenamine + CO2 <=> 5-Hydroxykynurenine (R04909, EC 4.1.1.28). Catalysed by aromatic-L-amino-acid/L-tryptophan decarboxylase: YPK_2867.

The pathway described above: Tryptophan metabolism - Yersinia pseudotuberculosis YPIII (serotype O:3)
KEGG pathway ypy00380
Class: Metabolism > Amino acid metabolism
